# De Novo Triacylglycerol Biosynthesis TG(15:0/18:1(9Z)/20:0) (SMP0088886, PW089905)

Organism: Rattus norvegicus
Category: Metabolic

## Summary
A triglyceride (TG, triacylglycerol, TAG, or triacylglyceride) is an ester derived from glycerol and three fatty acids. Triglycerides are the main constituents of body fat in humans and other animals, as well as vegetable fat. They are also present in the blood to enable the bidirectional transference of adipose fat and blood glucose from the liver, and are a major component of human skin oils (Wikipedia). De novo biosynthesis of triglycerides is also known as the phosphatidic acid pathway, and it is mainly associated with the liver and adipose tissue. All membrane-localized enzymes are coloured dark green in the image. First, dihydroxyacetone phosphate (or glycerone phosphate) from glycolysis is used by the cytosolic enzyme glycerol-3-phosphate dehydrogenase [NAD(+)] to synthesize sn-glycerol 3-phosphate. Second, the mitochondrial outer membrane enzyme glycerol-3-phosphate acyltransferase esterifies an acyl-group to the sn-1 position of sn-glycerol 3-phosphate to form 1-acyl-sn-glycerol 3-phosphate (lysophosphatidic acid or LPA). The next three steps are localized to the endoplasmic reticulum membrane. The enzyme 1-acyl-sn-glycerol-3-phosphate acyltransferase converts LPA into phosphatidic acid (1,2-diacyl-sn-glycerol 3-phosphate) by esterifying an acyl-group to the sn-2 position of the glycerol backbone. Next, magnesium-dependent phosphatidate phosphatase catalyzes the conversion of phosphatidic acid into diacylglycerol. Last, the enzyme diacylglycerol O-acyltransferase synthesizes triacylglycerol from diacylglycerol and a fatty acyl-CoA.

## Steps
1. NADH + Dihydroxyacetone phosphate + Hydrogen Ion => NAD + Glycerol 3-phosphate; catalyst: Glycerol-3-phosphate dehydrogenase [NAD(+)], cytoplasmic (Gpd1l)
2. Pentadecanoyl-CoA + Glycerol 3-phosphate => Coenzyme A + LPA(15:0/0:0); catalyst: Glycerol-3-phosphate acyltransferase 2, mitochondrial (Gpat2)
3. Transport: LPA(15:0/0:0) [Mitochondrial Outer Membrane] => LPA(15:0/0:0) [Endoplasmic Reticulum Membrane]
4. Oleoyl-CoA + LPA(15:0/0:0) => Coenzyme A + PA(15:0/18:1(9Z)); catalyst: 1-acylglycerol-3-phosphate O-acyltransferase 1
5. Water + PA(15:0/18:1(9Z)) => DG(15:0/18:1(9Z)/0:0) + Phosphate; catalyst: Lipin 2
6. DG(15:0/18:1(9Z)/0:0) + Eicosanoyl-CoA => Coenzyme A + TG(15:0/18:1(9Z)/20:0); catalyst: Diacylglycerol O-acyltransferase (Dgat1)

## Linked pathways
Glycolysis via Dihydroxyacetone phosphate

## Proteins
Glycerol-3-phosphate dehydrogenase [NAD(+)] (Gpd1l, D3ZAP9); Glycerol-3-phosphate acyltransferase 2, mitochondrial (Gpat2, D3ZI76); 1-acylglycerol-3-phosphate O-acyltransferase 1; Lipin 2; Diacylglycerol O-acyltransferase 1 (Dgat1, Q9ERM3)

## Metabolites
Coenzyme A; DG(15:0/18:1(9Z)/0:0); Dihydroxyacetone phosphate; Eicosanoyl-CoA; Glycerol 3-phosphate; Hydrogen Ion; LPA(15:0/0:0); NAD; NADH; Oleoyl-CoA; PA(15:0/18:1(9Z)); Pentadecanoyl-CoA; Phosphate; TG(15:0/18:1(9Z)/20:0); Water